One subsystem of Anaerotignum_propionicum_DSM_1682_strain_X2_SEED_model (Waschina/gapseqEval), a genome-scale metabolic model of Anaerotignum propionicum DSM 1682: 4 reactions and 2 genes.
The model file names no subsystems; reactions are grouped by the subsystem or pathway that their identifiers have in BiGG, VMH, KEGG or MetaCyc, so a group may be only a fragment of its pathway.

- H2O + H+ + Cyromazine <=> NH3 + N-Cyclopropylammeline in the cytosol_0. rxn04779 (EC 3.5.4.-), encoded by fig|991789.25.peg.748.
- H2O + H+ + N-Cyclopropylammeline <=> NH3 + N-Cyclopropylammelide in the cytosol_0. rxn04780 (EC 3.5.4.-), encoded by fig|991789.25.peg.748.
- H2O + H+ + N-Cyclopropylammelide <=> Cyanuric acid + Cyclopropylamine in the cytosol_0. rxn04781 (EC 3.5.4.-), encoded by fig|991789.25.peg.748.
- H2O + Biuret <=> NH3 + Allophanate in the cytosol_0. biuret amidohydrolase (EC 3.5.1.84), encoded by fig|991789.25.peg.2473.

Subsystem: Atrazine degradation